Glycine, serine and threonine metabolism in an organism or community that the file does not name
Subsystem of 2014_05_20_model (marichards/methanococcus), a genome-scale metabolic model of an organism or community that the file does not name. It holds 18 reactions and 14 genes.
The model file names no subsystems; reactions are grouped by the subsystem or pathway that their identifiers have in BiGG, VMH, KEGG or MetaCyc, so a group may be only a fragment of its pathway.

1. L-Homoserine:NADP+ oxidoreductase (rxn01302_c0), EC 1.1.1.3
   NADP + L-Homoserine <=> H + NADPH + L-Aspartate4-semialdehyde  (cytosol)
   Genes: mmp1702

2. L-Homoserine:NAD+ oxidoreductase (rxn01301_c0), EC 1.1.1.3
   NAD + L-Homoserine <=> H + NADH + L-Aspartate4-semialdehyde  (cytosol)
   Genes: mmp1702

3. 3-Phospho-D-glycerate:NAD+ 2-oxidoreductase (rxn01101_c0), EC 1.1.1.95
   NAD + 3-Phosphoglycerate <=> H + NADH + 3-Phosphonooxypyruvate  (cytosol)
   Genes: mmp01588 or mmp0870

4. 3-Phosphoserine:2-oxoglutarate aminotransferase (rxn02914_c0), EC 2.6.1.52
   3-Phosphonooxypyruvate + L-Glutamate => 2-Oxoglutarate + phosphoserine  (cytosol)
   Genes: mmp0391

5. L-O-Phosphoserine phosphohydrolase (rxn00420_c0), EC 3.1.3.3
   H2O + phosphoserine => H + Phosphate + L-Serine  (cytosol)
   Genes: mmp0542 or mmp0541

6. L-Serine hydro-lyase (adding indoleglycerol-phosphate) (rxn01964_c0), EC 4.2.1.20
   L-Serine + Indoleglycerol_phosphate => H2O + Glyceraldehyde3-phosphate + L-Tryptophan  (cytosol)
   Genes: mmp1002 and mmp1003

7. 5,10-Methylenetetrahydrofolate:glycine hydroxymethyltransferase (rxn00692_c0), EC 2.1.2.1
   L-Serine + Tetrahydrofolate => H2O + Glycine + 5-10-Methylenetetrahydrofolate  (cytosol)

8. L-Serine hydro-lyase (adding homocysteine) (rxn05909_c0), EC 4.2.1.22
   H2S + L-Serine => H2O + L-Cysteine  (cytosol)

9. ATP:L-homoserine O-phosphotransferase (rxn01300_c0), EC 2.7.1.39
   L-Homoserine + ATP <=> ADP + O-Phospho-L-homoserine  (cytosol)
   Genes: mmp0295

10. O-Phospho-L-homoserine phospho-lyase (adding water) (rxn01069_c0), EC 4.2.3.1, 4.2.99.2
   H2O + O-Phospho-L-homoserine => H + L-Threonine + Phosphate  (cytosol)
   Genes: mmp0135

11. L-threonine ammonia-lyase (rxn00737_c0), EC 4.3.1.19
   L-Threonine => NH3 + 2-Oxobutyrate  (cytosol)

12. L-Threonine:NAD+ oxidoreductase (rxn01068_c0), EC 1.1.1.103
   L-Threonine + NAD => H + NADH + L-2-Amino-acetoacetate  (cytosol)

13. Succinyl-CoA:glycine C-succinyl-transferase(decarboxylating) (rxn00274_c0), EC 2.3.1.29
   CoA + L-2-Amino-acetoacetate => Acetyl-CoA + Glycine  (cytosol)
   Genes: mmp1574

14. L-Threonine acetaldehyde-lyase (rxn00541_c0), EC 4.1.2.5
   L-Threonine => Glycine + Acetaldehyde  (cytosol)

15. ATP:L-aspartate 4-phosphotransferase (rxn00337_c0), EC 2.7.2.4
   H + ATP + L-Aspartate <=> ADP + 4-Phospho-L-aspartate  (cytosol)
   Genes: mmp1017

16. L-Aspartate-4-semialdehyde:NADP+ oxidoreductase (phosphorylating) (rxn01643_c0), EC 1.2.1.11
   NADPH + 4-Phospho-L-aspartate => NADP + Phosphate + L-Aspartate4-semialdehyde  (cytosol)
   Genes: mmp1391

17. dihydrolipoylprotein:NAD+ oxidoreductase (rxn06493_c0), EC 1.8.1.4
   NAD + Dihydrolipolprotein <=> H + NADH + Lipoylprotein  (cytosol)
   Genes: mmp1332

18. (R)-1-Aminopropan-2-ol:NAD+ oxidoreductase (rxn02667_c0), EC 1.1.1.75
   NAD + 1-Aminopropan-2-ol => H + NADH + Aminoacetone  (cytosol)